A KEGG organism pathway
Organism: Bacillus thuringiensis BMB171 (Prokaryotes > Bacteria > Bacilli > Bacillus)
The steps and any description are KEGG's general ones. This genome's genes are matched to them by orthology.

## Reaction sequence 1
(1) 5-(2-Hydroxyethyl)-4-methylthiazole => 4-Methyl-5-(2-phosphooxyethyl)thiazole. ATP + 5-(2-Hydroxyethyl)-4-methylthiazole <=> ADP + 4-Methyl-5-(2-phosphooxyethyl)thiazole (R04448, EC 2.7.1.50). Catalysed by hydroxyethylthiazole kinase: thiM (BMB171_C0360).
(2) New starting compound: 4-Amino-5-hydroxymethyl-2-methylpyrimidine => 4-Amino-2-methyl-5-(phosphooxymethyl)pyrimidine. ATP + 4-Amino-5-hydroxymethyl-2-methylpyrimidine <=> ADP + 4-Amino-2-methyl-5-(phosphooxymethyl)pyrimidine (R03471, EC 2.7.1.49). Catalysed by hydroxymethylpyrimidine/phosphomethylpyrimidine kinase: thiD1 (BMB171_C0644).
(3) 4-Amino-2-methyl-5-(phosphooxymethyl)pyrimidine => 4-Amino-5-hydroxymethyl-2-methylpyrimidine diphosphate. ATP + 4-Amino-2-methyl-5-(phosphooxymethyl)pyrimidine <=> ADP + 4-Amino-5-hydroxymethyl-2-methylpyrimidine diphosphate (R04509, EC 2.7.4.7). Catalysed by hydroxymethylpyrimidine/phosphomethylpyrimidine kinase: thiD1.
(4) 4-Amino-5-hydroxymethyl-2-methylpyrimidine diphosphate + 4-Methyl-5-(2-phosphooxyethyl)thiazole => Thiamin monophosphate. 4-Amino-5-hydroxymethyl-2-methylpyrimidine diphosphate + 4-Methyl-5-(2-phosphooxyethyl)thiazole <=> Diphosphate + Thiamin monophosphate (R03223, EC 2.5.1.3). Catalysed by thiamine-phosphate pyrophosphorylase: thiE (BMB171_C0361).

## Reaction sequence 2 (genes listed for only part of it)
(1) Sulfur-carrier protein => Adenylyl-[sulfur-carrier protein]. Sulfur-carrier protein + ATP <=> Adenylyl-[sulfur-carrier protein] + Diphosphate (R07459, EC 2.7.7.73). Catalysed by sulfur carrier protein ThiS adenylyltransferase: BMB171_C0643.
(2) Adenylyl-[sulfur-carrier protein] => Thiocarboxy-[sulfur-carrier protein]. [Enzyme]-S-sulfanylcysteine + Adenylyl-[sulfur-carrier protein] + Reduced acceptor <=> AMP + Thiocarboxy-[sulfur-carrier protein] + [Enzyme]-cysteine + Acceptor (R07461, EC 2.8.1.4). Catalysed by tRNA uracil 4-sulfurtransferase: thiI (BMB171_C4287).
(3) New starting compound: Glycine => Iminoglycine. Glycine + Oxygen <=> Iminoglycine + Hydrogen peroxide (R07463, EC 1.4.3.19). Catalysed by glycine oxidase: thiO (BMB171_C0640).
(4) 1-Deoxy-D-xylulose 5-phosphate + Iminoglycine + Thiocarboxy-[sulfur-carrier protein] => 2-[(2R,5Z)-2-Carboxy-4-methylthiazol-5(2H)-ylidene]ethyl phosphate. 1-Deoxy-D-xylulose 5-phosphate + Iminoglycine + Thiocarboxy-[sulfur-carrier protein] <=> 2-[(2R,5Z)-2-Carboxy-4-methylthiazol-5(2H)-ylidene]ethyl phosphate + Sulfur-carrier protein + 2 H2O (R10247, EC 2.8.1.10). Catalysed by thiazole synthase: thiG (BMB171_C0642).
(5) 2-[(2R,5Z)-2-Carboxy-4-methylthiazol-5(2H)-ylidene]ethyl phosphate <=> 2-(2-Carboxy-4-methylthiazol-5-yl)ethyl phosphate (R09977, EC 5.3.99.10). Catalysed by thiazole tautomerase (transcriptional regulator TenI): tenI (BMB171_C0639).
(6) New starting compound: Aminoimidazole ribotide => 4-Amino-2-methyl-5-(phosphooxymethyl)pyrimidine. Aminoimidazole ribotide + S-Adenosyl-L-methionine <=> 4-Amino-2-methyl-5-(phosphooxymethyl)pyrimidine + 5'-Deoxyadenosine + L-Methionine + Formate + CO (R03472, EC 4.1.99.17). Catalysed by phosphomethylpyrimidine synthase: thiC (BMB171_C4822).
(7) 4-Amino-2-methyl-5-(phosphooxymethyl)pyrimidine => 4-Amino-5-hydroxymethyl-2-methylpyrimidine diphosphate. Reaction R04509 (thiD1), as in step 3 of reaction sequence 1.
(8) 4-Amino-5-hydroxymethyl-2-methylpyrimidine diphosphate + 2-(2-Carboxy-4-methylthiazol-5-yl)ethyl phosphate => Thiamin monophosphate. 4-Amino-5-hydroxymethyl-2-methylpyrimidine diphosphate + 2-(2-Carboxy-4-methylthiazol-5-yl)ethyl phosphate <=> Thiamin monophosphate + Diphosphate + CO2 (R10712, EC 2.5.1.3). Catalysed by thiamine-phosphate pyrophosphorylase: thiE.
(9) Thiamin monophosphate => Thiamin diphosphate. Reaction R00617. No gene is listed for this step.

## Further reactions
  Thiamin monophosphate => Thiamine. Thiamin monophosphate + H2O <=> Thiamine + Orthophosphate (R02135, EC 3.1.3.1, 3.1.3.100). Catalysed by alkaline phosphatase: BMB171_C2687, BMB171_C4009; ribosome biogenesis GTPase / thiamine phosphate phosphatase: rsgA (BMB171_C1791), BMB171_C3526.
  Thiamine => Thiamin diphosphate. ATP + Thiamine <=> AMP + Thiamin diphosphate (R00619, EC 2.7.6.2). Catalysed by thiamine pyrophosphokinase: BMB171_C3524.
  Thiamin diphosphate => Thiamin monophosphate. Thiamin diphosphate + H2O <=> Thiamin monophosphate + Orthophosphate (R00615, EC 3.6.1.-). Catalysed by ribosome biogenesis GTPase / thiamine phosphate phosphatase: rsgA, BMB171_C3526.
  Thiamin diphosphate => Thiamin triphosphate. Thiamin diphosphate + ADP <=> Thiamin triphosphate + AMP (R11319, EC 2.7.4.3). Catalysed by adenylate kinase: adk (BMB171_C0126).
  Thiamine => 4-Amino-5-hydroxymethyl-2-methylpyrimidine + 5-(2-Hydroxyethyl)-4-methylthiazole. Thiamine + H2O <=> 4-Amino-5-hydroxymethyl-2-methylpyrimidine + 5-(2-Hydroxyethyl)-4-methylthiazole + H+ (R02133, EC 3.5.99.2). Catalysed by thiaminase (transcriptional activator TenA): BMB171_C0635, tenA (BMB171_C2313).
  N-Formyl-4-amino-5-aminomethyl-2-methylpyrimidine => 4-Amino-5-aminomethyl-2-methylpyrimidine. N-Formyl-4-amino-5-aminomethyl-2-methylpyrimidine + H2O <=> 4-Amino-5-aminomethyl-2-methylpyrimidine + Formate (R11313, EC 3.5.1.-). Catalysed by formylaminopyrimidine deformylase: BMB171_C0419.
  4-Amino-5-aminomethyl-2-methylpyrimidine => 4-Amino-5-hydroxymethyl-2-methylpyrimidine. 4-Amino-5-aminomethyl-2-methylpyrimidine + H2O <=> 4-Amino-5-hydroxymethyl-2-methylpyrimidine + Ammonia (R09993, EC 3.5.99.2). Catalysed by thiaminase (transcriptional activator TenA): BMB171_C0635, tenA.
  D-Glyceraldehyde 3-phosphate + Pyruvate => 1-Deoxy-D-xylulose 5-phosphate. Pyruvate + D-Glyceraldehyde 3-phosphate <=> 1-Deoxy-D-xylulose 5-phosphate + CO2 (R05636, EC 2.2.1.7). Catalysed by 1-deoxy-D-xylulose-5-phosphate synthase: dxs (BMB171_C3837).
  [Enzyme]-cysteine + L-Cysteine => [Enzyme]-S-sulfanylcysteine. [Enzyme]-cysteine + L-Cysteine <=> [Enzyme]-S-sulfanylcysteine + L-Alanine (R07460, EC 2.8.1.7). Catalysed by cysteine desulfurase: BMB171_C4061, BMB171_C4093, BMB171_C4288.

Name of this pathway: Thiamine metabolism - Bacillus thuringiensis BMB171
KEGG pathway btb00730
Class: Metabolism > Metabolism of cofactors and vitamins

## Modules complete in this genome
  Thiamine salvage pathway, HMP/HET => TMP (M00899)
